One subsystem of Path2Models BMID000000141024, a genome-scale metabolic model of Streptococcus pneumoniae (strain Taiwan19F-14): 5 reactions and 4 genes.
The model assigns no subsystems; reactions are grouped by the KEGG pathway of their KEGG reaction, so a group may be only a fragment of its pathway. Arrows are two-way because the pipeline did not curate directions.

1. D-glyceraldehyde-3-phosphate aldose-ketose-isomerase, EC 5.3.1.1
   glycerone phosphate ⇌ D-glyceraldehyde 3-phosphate  (intracellular)
   Genes: SPT_1514 or MetaCyc_GI07_1475_MONOMER

2. 1D-myo-Inositol 4-phosphate phosphohydrolase, EC 3.1.3.25
   H2O + 1D-myo-inositol 4-phosphate(2-) ⇌ myo-inositol + phosphate  (intracellular)
   Genes: SPT_0871

3. 1D-myo-Inositol 3-phosphate phosphohydrolase, EC 3.1.3.25
   H2O + 1D-myo-inositol 3-phosphate(2-) ⇌ myo-inositol + phosphate  (intracellular)
   Genes: SPT_0871 or MetaCyc_GI07_851_MONOMER

4. 1D-myo-Inositol 1-phosphate phosphohydrolase, EC 3.1.3.25
   H2O + 1D-myo-inositol 1-phosphate(2-) ⇌ myo-inositol + phosphate  (intracellular)
   Genes: SPT_0871 or MetaCyc_GI07_851_MONOMER

5. 1D-myo-inositol-3-phosphate lyase (isomerizing), EC 5.5.1.4
   beta-D-glucose 6-phosphate(2-) ⇌ 1D-myo-inositol 3-phosphate(2-)  (intracellular)

Subsystem: Inositol phosphate metabolism